Purine catabolism in Acinetobacter baumannii W7282
Subsystem of AGORA2 Acinetobacter baumannii W7282, a genome-scale metabolic model of Acinetobacter baumannii W7282, version 2.01. It holds 12 reactions and 11 genes.

- 5-amino-1-(5-phospho-D-ribosyl)imidazole-4-carboxylate + proton → 5-amino-1-(5-phospho-D-ribosyl)imidazole + Carbon dioxide in the cytosol. 5aizc decarboxylase (EC 4.1.1.21), encoded by (W7282_RS0112665 and W7282_RS0112660) or W7282_RS0112665 or W7282_RS0112660. MetaNetX MNXR81638.
- Adenosine + Water + proton → Inosine + Ammonium in the cytosol. Adenosine Deaminase (EC 3.5.4.4), encoded by W7282_RS0116155. Rhea 24411; KEGG R01560; MetaNetX MNXR95432.
- Inosine + hydrogenphosphate ⇌ Hypoxanthine + alpha-D-Ribose 1-phosphate in the cytosol. Purine-Nucleoside Phosphorylase (Inosine) (EC 2.4.2.1, 2.4.2.15), encoded by W7282_RS0101950. Rhea 27649; KEGG R01863; MetaNetX MNXR103347.
- Deoxyinosine + hydrogenphosphate ⇌ 2-Deoxy-D-ribose 1-phosphate + Hypoxanthine in the cytosol. Purine-Nucleoside Phosphorylase (Deoxyinosine) (EC 2.4.2.1, 2.4.2.4), encoded by W7282_RS0101950. Rhea 27753; KEGG R02748; MetaNetX MNXR103348.
- 2-deoxyadenosine + hydrogenphosphate ⇌ 2-Deoxy-D-ribose 1-phosphate + Adenine in the cytosol. Purine-Nucleoside Phosphorylase (Deoxyadenosine) (EC 2.4.2.1), encoded by W7282_RS0101950. Rhea 27745; KEGG R02557; MetaNetX MNXR103344.
- Deoxyguanosine + hydrogenphosphate ⇌ 2-Deoxy-D-ribose 1-phosphate + Guanine in the cytosol. Purine-Nucleoside Phosphorylase (Deoxyguanosine) (EC 2.4.2.1, 2.4.2.4), encoded by W7282_RS0101950. Rhea 27741; KEGG R01969; MetaNetX MNXR103346.
- Guanosine + hydrogenphosphate ⇌ Guanine + alpha-D-Ribose 1-phosphate in the cytosol. Purine-Nucleoside Phosphorylase (Guanosine) (EC 2.4.2.1, 2.4.2.15), encoded by W7282_RS0101950. Rhea 13236; KEGG R02147; MetaNetX MNXR103345.
- allantoate + Water ⇌ (-)-Ureidoglycolate + Urea in the cytosol. Allantoate amidinohydrolase (EC 3.5.3.4), encoded by W7282_RS0101650. MetaNetX MNXR665.
- Allantoin ⇌ (R)-Allantoin in the cytosol. (S)(+)-Allantoin racemase, encoded by W7282_RS0118960. MetaNetX MNXR93803.
- Water + IMP → Inosine + hydrogenphosphate in the cytosol. 5-Nucleotidase (IMP) (EC 3.1.3.5, 3.1.3.99), encoded by W7282_RS0112840. Rhea 27721; KEGG R01126; MetaNetX MNXR102030.
- 5-Phospho-alpha-D-ribose 1-diphosphate + Xanthine → Diphosphate + Xanthosine 5-phosphate in the cytosol. xanthine phosphoribosyltransferase (EC 2.4.2.22, 2.4.2.8), encoded by W7282_RS0112600 or W7282_RS0101160. KEGG R02142; MetaNetX MNXR105243.
- Water + Nicotinamide adenine dinucleotide + Xanthine → proton + Nicotinamide adenine dinucleotide - reduced + Urate in the cytosol. Xanthine:NAD+ Oxidoreductase (EC 1.17.1.4), encoded by W7282_RS0115090 and W7282_RS0115090 and W7282_RS0115095. MetaNetX MNXR5348.